Cardiolipin Biosynthesis CL(11:0/11:0/16:0/18:0) (SMP0256965)

Organism: Mus musculus
Category: Metabolite Pathway / Metabolic

Description
Cardiolipin (CL) is an important component of the inner mitochondrial membrane where it constitutes about 20% of the total lipid composition. It is essential for the optimal function of numerous enzymes that are involved in mitochondrial energy metabolism (Wikipedia). Cardiolipin biosynthesis occurs mainly in the mitochondria, but there also exists an alternative synthesis route for CDP-diacylglycerol that takes place in the endoplasmic reticulum. This second route may supplement this pathway. All membrane-localized enzymes are coloured dark green in the image. First, dihydroxyacetone phosphate (or glycerone phosphate) from glycolysis is used by the cytosolic enzyme glycerol-3-phosphate dehydrogenase [NAD(+)] to synthesize sn-glycerol 3-phosphate. Second, the mitochondrial outer membrane enzyme glycerol-3-phosphate acyltransferase esterifies an acyl-group to the sn-1 position of sn-glycerol 3-phosphate to form 1-acyl-sn-glycerol 3-phosphate (lysophosphatidic acid or LPA). Third, the enzyme 1-acyl-sn-glycerol-3-phosphate acyltransferase converts LPA into phosphatidic acid (PA or 1,2-diacyl-sn-glycerol 3-phosphate) by esterifying an acyl-group to the sn-2 position of the glycerol backbone. PA is then transferred to the inner mitochondrial membrane to continue cardiolipin synthesis. Fourth, magnesium-dependent phosphatidate cytidylyltransferase catalyzes the conversion of PA into CDP-diacylglycerol. Fifth, CDP-diacylglycerol--glycerol-3-phosphate 3-phosphatidyltransferase synthesizes phosphatidylglycerophosphate (PGP). Sixth, phosphatidylglycerophosphatase and protein-tyrosine phosphatase dephosphorylates PGP to form phosphatidylglycerol (PG). Last, cardiolipin synthase catalyzes the synthesis of cardiolipin by transferring a phosphatidyl group from a second CDP-diacylglycerol to PG. It requires a divalent metal cation cofactor.

References
PMID 3027100, PMID 3755721, PMID 3015943, PMID 1721057, PMID 16682971, PMID 16141072